# Aminoacyl-tRNA biosynthesis - Enterobacter hormaechei subsp. hoffmannii ECR091
KEGG pathway eclc00970
Organism: Enterobacter hormaechei subsp. hoffmannii ECR091 (Prokaryotes > Bacteria > Enterobacteria > Enterobacter)
Projected from a reference pathway through KEGG orthologs, so not all of it need apply to this organism.
Class: Genetic Information Processing > Translation

Reactions:
  L-Tyrosine => L-Tyrosyl-tRNA(Tyr). ATP + L-Tyrosine + tRNA(Tyr) <=> AMP + Diphosphate + L-Tyrosyl-tRNA(Tyr) (R02918, EC 6.1.1.1). Catalysed by tyrosyl-tRNA synthetase: ECR091_09420.
  L-Alanine => L-Alanyl-tRNA. ATP + L-Alanine + tRNA(Ala) <=> AMP + Diphosphate + L-Alanyl-tRNA (R03038, EC 6.1.1.7). Catalysed by alanyl-tRNA synthetase: ECR091_16670.
  L-Arginine => L-Arginyl-tRNA(Arg). ATP + L-Arginine + tRNA(Arg) <=> AMP + Diphosphate + L-Arginyl-tRNA(Arg) (R03646, EC 6.1.1.19). Catalysed by arginyl-tRNA synthetase: ECR091_13005.
  L-Asparagine => L-Asparaginyl-tRNA(Asn). ATP + L-Asparagine + tRNA(Asn) <=> AMP + Diphosphate + L-Asparaginyl-tRNA(Asn) (R03648, EC 6.1.1.22). Catalysed by asparaginyl-tRNA synthetase: ECR091_07565.
  L-Cysteine => L-Cysteinyl-tRNA(Cys). ATP + L-Cysteine + tRNA(Cys) <=> AMP + Diphosphate + L-Cysteinyl-tRNA(Cys) (R03650, EC 6.1.1.16). Catalysed by cysteinyl-tRNA synthetase: cysS (ECR091_05360).
  L-Glutamine => Glutaminyl-tRNA. ATP + L-Glutamine + tRNA(Gln) <=> AMP + Diphosphate + Glutaminyl-tRNA (R03652, EC 6.1.1.18). Catalysed by glutaminyl-tRNA synthetase: ECR091_06235.
  Glycine => Glycyl-tRNA(Gly). ATP + Glycine + tRNA(Gly) <=> AMP + Diphosphate + Glycyl-tRNA(Gly) (R03654, EC 6.1.1.14). Catalysed by glycyl-tRNA synthetase alpha chain: ECR091_21055; glycyl-tRNA synthetase beta chain: ECR091_21050.
  L-Histidine => L-Histidyl-tRNA(His). ATP + L-Histidine + tRNA(His) <=> AMP + Diphosphate + L-Histidyl-tRNA(His) (R03655, EC 6.1.1.21). Catalysed by histidyl-tRNA synthetase: hisS (ECR091_15775).
  L-Isoleucine => L-Isoleucyl-tRNA(Ile). ATP + L-Isoleucine + tRNA(Ile) <=> AMP + Diphosphate + L-Isoleucyl-tRNA(Ile) (R03656, EC 6.1.1.5). Catalysed by isoleucyl-tRNA synthetase: ileS (ECR091_03390).
  L-Leucine => L-Leucyl-tRNA. ATP + L-Leucine + tRNA(Leu) <=> AMP + Diphosphate + L-Leucyl-tRNA (R03657, EC 6.1.1.4). Catalysed by leucyl-tRNA synthetase: leuS (ECR091_06100).
  L-Lysine => L-Lysyl-tRNA. ATP + L-Lysine + tRNA(Lys) <=> AMP + Diphosphate + L-Lysyl-tRNA (R03658, EC 6.1.1.6). Catalysed by lysyl-tRNA synthetase, class II: lysS (ECR091_17660).
  L-Methionine => L-Methionyl-tRNA. ATP + L-Methionine + tRNA(Met) <=> AMP + Diphosphate + L-Methionyl-tRNA (R03659, EC 6.1.1.10). Catalysed by methionyl-tRNA synthetase: metG (ECR091_14415).
  L-Methionyl-tRNA + 10-Formyltetrahydrofolate <=> Tetrahydrofolate + N-Formylmethionyl-tRNA (R03940, EC 2.1.2.9). Catalysed by methionyl-tRNA formyltransferase: fmt (ECR091_19880).
  L-Phenylalanine => L-Phenylalanyl-tRNA(Phe). ATP + L-Phenylalanine + tRNA(Phe) <=> AMP + Diphosphate + L-Phenylalanyl-tRNA(Phe) (R03660, EC 6.1.1.20). Catalysed by phenylalanyl-tRNA synthetase alpha chain: ECR091_08850; phenylalanyl-tRNA synthetase beta chain: pheT (ECR091_08855).
  L-Proline => L-Prolyl-tRNA(Pro). ATP + L-Proline + tRNA(Pro) <=> AMP + Diphosphate + L-Prolyl-tRNA(Pro) (R03661, EC 6.1.1.15). Catalysed by prolyl-tRNA synthetase: ECR091_04155.
  L-Serine => L-Seryl-tRNA(Ser). ATP + L-Serine + tRNA(Ser) <=> AMP + Diphosphate + L-Seryl-tRNA(Ser) (R03662, EC 6.1.1.11). Catalysed by seryl-tRNA synthetase: ECR091_07400.
  L-Threonine => L-Threonyl-tRNA(Thr). ATP + L-Threonine + tRNA(Thr) <=> AMP + Diphosphate + L-Threonyl-tRNA(Thr) (R03663, EC 6.1.1.3). Catalysed by threonyl-tRNA synthetase: thrS (ECR091_08830).
  L-Tryptophan => L-Tryptophanyl-tRNA(Trp). ATP + L-Tryptophan + tRNA(Trp) <=> AMP + Diphosphate + L-Tryptophanyl-tRNA(Trp) (R03664, EC 6.1.1.2). Catalysed by tryptophanyl-tRNA synthetase: ECR091_02780, ECR091_20270.
  L-Valine => L-Valyl-tRNA(Val). ATP + L-Valine + tRNA(Val) <=> AMP + Diphosphate + L-Valyl-tRNA(Val) (R03665, EC 6.1.1.9). Catalysed by valyl-tRNA synthetase: ECR091_19505.
  L-Aspartate => L-Aspartyl-tRNA(Asp). tRNA(Asp) + L-Aspartate + ATP <=> L-Aspartyl-tRNA(Asp) + Diphosphate + AMP (R05577, EC 6.1.1.12). Catalysed by aspartyl-tRNA synthetase: ECR091_12965.
  L-Glutamate => L-Glutamyl-tRNA(Glu). tRNA(Glu) + L-Glutamate + ATP <=> L-Glutamyl-tRNA(Glu) + Diphosphate + AMP (R05578, EC 6.1.1.17). Catalysed by glutamyl-tRNA synthetase: gltX (ECR091_15350).
  L-Serine => L-Seryl-tRNA(Sec). ATP + L-Serine + tRNA(Sec) <=> AMP + Diphosphate + L-Seryl-tRNA(Sec) (R08218, EC 6.1.1.11). Catalysed by seryl-tRNA synthetase: ECR091_07400.
  L-Seryl-tRNA(Sec) => L-Selenocysteinyl-tRNA(Sec). L-Seryl-tRNA(Sec) + Selenophosphoric acid <=> L-Selenocysteinyl-tRNA(Sec) + Orthophosphate (R08219, EC 2.9.1.1). Catalysed by L-seryl-tRNA(Ser) seleniumtransferase: ECR091_02580, ECR091_21195.

Other genes on the map:
  ECR091_04200: tRNA-Ala [K14218]
  ECR091_15330: tRNA-Ala [K14218]
  ECR091_15335: tRNA-Ala [K14218]
  ECR091_21005: tRNA-Ala [K14218]
  ECR091_21340: tRNA-Ala [K14218]
  ECR091_01045: tRNA-Arg [K14219]
  ECR091_05440: tRNA-Arg [K14219]
  ECR091_15265: tRNA-Arg [K14219]
  ECR091_16640: tRNA-Arg [K14219]
  ECR091_16645: tRNA-Arg [K14219]
  ECR091_16650: tRNA-Arg [K14219]
  ECR091_16655: tRNA-Arg [K14219]
  ECR091_13755: tRNA-Asn [K14220]
  ECR091_13775: tRNA-Asn [K14220]
  ECR091_13840: tRNA-Asn [K14220]
  ECR091_13850: tRNA-Asn [K14220]
  ECR091_04215: tRNA-Asp [K14221]
  ECR091_04270: tRNA-Asp [K14221]
  ECR091_21325: tRNA-Asp [K14221]
  ECR091_13430: tRNA-Cys [K14222]
  ECR091_06165: tRNA-Gln [K14223]
  ECR091_06170: tRNA-Gln [K14223]
  ECR091_06180: tRNA-Gln [K14223]
  ECR091_06185: tRNA-Gln [K14223]
  ECR091_02020: tRNA-Glu [K14224]
  ECR091_16195: tRNA-Glu [K14224]
  ECR091_19825: tRNA-Glu [K14224]
  ECR091_21885: tRNA-Glu [K14224]
  ECR091_01370: tRNA-Gly [K14225]
  ECR091_02210: tRNA-Gly [K14225]
  ECR091_02215: tRNA-Gly [K14225]
  ECR091_02220: tRNA-Gly [K14225]
  ECR091_13435: tRNA-Gly [K14225]
  ECR091_17645: tRNA-Gly [K14225]
  ECR091_01050: tRNA-His [K14226]
  ECR091_04195: tRNA-Ile [K14227]
  ECR091_21010: tRNA-Ile [K14227]
  ECR091_21345: tRNA-Ile [K14227]
  ECR091_01055: tRNA-Leu [K14228]
  ECR091_02745: tRNA-Leu [K14228]
  ECR091_03140: tRNA-Leu [K14228]
  ECR091_03145: tRNA-Leu [K14228]
  ECR091_03150: tRNA-Leu [K14228]
  ECR091_06190: tRNA-Leu [K14228]
  ECR091_13425: tRNA-Leu [K14228]
  ECR091_19295: tRNA-Leu [K14228]
  ECR091_06470: tRNA-Lys [K14229]
  ECR091_06480: tRNA-Lys [K14229]
  ECR091_06485: tRNA-Lys [K14229]
  ECR091_06490: tRNA-Lys [K14229]
  ECR091_15370: tRNA-Lys [K14229]
  ECR091_06175: tRNA-Met [K14230]
  ECR091_06195: tRNA-Met [K14230]
  ECR091_17190: tRNA-Met [K14230]
  ECR091_17195: tRNA-Met [K14230]
  ECR091_17200: tRNA-Met [K14230]
  ECR091_18750: tRNA-Met [K14230]
  ECR091_19285: tRNA-Met [K14230]
  ECR091_02035: tRNA-Phe [K14231]
  ECR091_18130: tRNA-Phe [K14231]
  ECR091_01060: tRNA-Pro [K14232]
  ECR091_01325: tRNA-Pro [K14232]
  ECR091_14720: tRNA-Pro [K14232]
  ECR091_07740: tRNA-Ser [K14233]
  ECR091_07775: tRNA-Ser [K14233]
  ECR091_07905: tRNA-Ser [K14233]
  ECR091_07925: tRNA-Ser [K14233]
  ECR091_16660: tRNA-Ser [K14233]
  ECR091_01360: tRNA-Thr [K14234]
  ECR091_01375: tRNA-Thr [K14234]
  ECR091_04410: tRNA-Thr [K14234]
  ECR091_19810: tRNA-Thr [K14234]
  ECR091_21320: tRNA-Trp [K14235]
  ECR091_01365: tRNA-Tyr [K14236]
  ECR091_11945: tRNA-Tyr [K14236]
  ECR091_11950: tRNA-Tyr [K14236]
  ECR091_06475: tRNA-Val [K14237]
  ECR091_09270: tRNA-Val [K14237]
  ECR091_09275: tRNA-Val [K14237]
  ECR091_15355: tRNA-Val [K14237]
  ECR091_15360: tRNA-Val [K14237]
  ECR091_15365: tRNA-Val [K14237]
  ECR091_00710: tRNA-Sec [K14238]
